Gut microbiome atlas model msp_0738: Pentose phosphate pathway
Organism: Prevotella sp. UBA2874 (metagenomic species pangenome msp_0738)
14 reactions.
The model file names no subsystems; reactions are grouped by the subsystem or pathway that their identifiers have in BiGG, VMH, KEGG or MetaCyc, so a group may be only a fragment of its pathway.

- ATP + D-Ribose -> ADP + ribose-5-phosphate in the cytosol. ATP:D-ribose 5-phosphotransferase (EC 2.7.1.15), no gene assigned.
- ATP + ribose-5-phosphate -> AMP + PRPP in the cytosol. ATP:D-ribose-5-phosphate pyrophosphotransferase (EC 2.7.6.1), no gene assigned.
- ribose-5-phosphate <-> D-Ribulose5-phosphate in the cytosol. D-Ribose-5-phosphate ketol-isomerase (EC 5.3.1.6), no gene assigned.
- D-Ribulose5-phosphate <-> D-Xylulose5-phosphate in the cytosol. D-Ribulose-5-phosphate 3-epimerase (EC 5.1.3.1), no gene assigned.
- Ribose 1-phosphate <-> ribose-5-phosphate in the cytosol. D-Ribose 1,5-phosphomutase (EC 5.4.2.2, 5.4.2.7), no gene assigned.
- deoxyribose-5-phosphate <-> Acetaldehyde + Glyceraldehyde3-phosphate in the cytosol. 2-Deoxy-D-ribose-5-phosphate acetaldehyde-lyase (EC 4.1.2.4), no gene assigned.
- Glyceraldehyde3-phosphate + Sedoheptulose7-phosphate -> ribose-5-phosphate + D-Xylulose5-phosphate in the cytosol. Sedoheptulose-7-phosphate:D-glyceraldehyde-3-phosphate (EC 2.2.1.1), no gene assigned.
- Glyceraldehyde3-phosphate + Sedoheptulose7-phosphate <-> D-fructose-6-phosphate + D-Erythrose4-phosphate in the cytosol. Sedoheptulose-7-phosphate:D-glyceraldehyde-3-phosphate (EC 2.2.1.2), no gene assigned.
- 2-Keto-3-deoxy-6-phosphogluconate <-> Pyruvate + Glyceraldehyde3-phosphate in the cytosol. 2-dehydro-3-deoxy-D-gluconate-6-phosphate (EC 4.1.2.14), no gene assigned.
- NAD + beta-D-Glucose <-> NADH + H+ + Gluconolactone in the cytosol. beta-D-Glucose:NAD+ 1-oxoreductase (EC 1.1.1.47), no gene assigned.
- NADP + beta-D-Glucose <-> NADPH + H+ + Gluconolactone in the cytosol. beta-D-Glucose:NADP+ 1-oxoreductase (EC 1.1.1.47), no gene assigned.
- ATP + 2-keto-3-deoxygluconate -> ADP + 2-Keto-3-deoxy-6-phosphogluconate in the cytosol. ATP:2-dehydro-3-deoxy-D-gluconate 6-phosphotransferase (EC 2.7.1.45), no gene assigned.
- ADP + deoxyribose-5-phosphate <-> ATP + Thyminose in the cytosol. Deoxyribokinase (EC 2.7.1.15), no gene assigned.
- ATP + Glycerate -> ADP + 2-Phospho-D-glycerate in the cytosol. glycerate kinase (EC 2.7.1.31), no gene assigned.